One subsystem of AGORA2 Escherichia coli O127 H6 str E2348 69, a genome-scale metabolic model of Escherichia coli O127 H6 str E2348 69, version 2.01: 8 reactions and 9 genes.

1. (S)-3-Hydroxybutanoyl-coa[c] 3-epimerase, EC 5.1.2.3
   (S)-3-hydroxybutanoyl-CoA(4-) <=> (R)-3-hydroxybutanoyl-CoA(4-)  (cytosol)
   Genes: E2348C_RS13275 or E2348C_RS22310
   MetaNetX MNXR6494

2. Acetyl-CoA:acetoacetyl-CoA transferase, reversible, EC 2.8.3.8
   Acetoacetyl-CoA + Acetate <=> Acetoacetate + Acetyl-CoA  (cytosol)
   Genes: (E2348C_RS12690 or E2348C_RS09510) and (E2348C_RS12695 or E2348C_RS09510)
   MetaNetX MNXR340

3. (R)-3-Hydroxybutanoate:NAD+ oxidoreductase, EC 1.1.1.30
   (R)-3-hydroxybutyrate + NAD+ <=> Acetoacetate + H+ + NADH  (cytosol)
   Genes: E2348C_RS16110
   MetaNetX MNXR943

4. Acetyl-CoA:butyrate-CoA transferase, reversible, EC 2.8.3.8
   Acetate + Butanoyl-CoA <=> Acetyl-CoA + Butyrate  (cytosol)
   Genes: (E2348C_RS12690 or E2348C_RS09510) and (E2348C_RS09510 or E2348C_RS12695)
   MetaNetX MNXR980

5. glutaryl-CoA dehydrogenase, EC 1.3.8.6
   FAD + glutaryl-CoA(5-) + H+ => crotonoyl-CoA(4-) + CO2 + FADH2  (cytosol)
   MetaNetX MNXR83034

6. acyl-CoA dehydrogenase (butanoyl-CoA), EC 1.3.8.1
   crotonoyl-CoA(4-) + H+ + NADH <=> Butanoyl-CoA + NAD+  (cytosol)
   Genes: E2348C_RS01155
   MetaNetX MNXR410

7. succinate-semialdehyde dehydrogenase (NAD), reversible, EC 1.2.1.16, 1.2.1.24
   H2O + NAD+ + Succinic semialdehyde <=> 2 H+ + NADH + Succinate  (cytosol)
   Genes: E2348C_RS08825
   MetaNetX MNXR4909

8. succinate-semialdehyde dehydrogenase (NADP), reversible, EC 1.2.1.16
   H2O + NADP+ + Succinic semialdehyde <=> 2 H+ + NADPH + Succinate  (cytosol)
   Genes: E2348C_RS15670
   MetaNetX MNXR4910

Subsystem: Butanoate metabolism